One subsystem of Gut microbiome atlas model msp_0649, a genome-scale metabolic model of Acidaminococcus sp. Marseille-P4266 (metagenomic species pangenome msp_0649): 149 reactions.
The model file names no subsystems; reactions are grouped by the subsystem or pathway that their identifiers have in BiGG, VMH, KEGG or MetaCyc, so a group may be only a fragment of its pathway.

- Cl- [boundary] <=> Cl- [cytosol]. t_Cl, no gene assigned.
- Sulfate [boundary] <=> Sulfate [cytosol]. t_Sulfate, no gene assigned.
- Cu2+ [boundary] <=> Cu2+ [cytosol]. t_Cu2+, no gene assigned.
- Mg [boundary] <=> Mg [cytosol]. t_Mg, no gene assigned.
- Ca2+ [boundary] <=> Ca2+ [cytosol]. t_Ca2+, no gene assigned.
- NH3 [boundary] <=> NH3 [cytosol]. t_NH3, no gene assigned.
- H2O [boundary] <=> H2O [cytosol]. t_H2O, no gene assigned.
- Biomass [boundary] <=> Biomass [cytosol]. t_Biomass, no gene assigned.
- D-Lactate [boundary] <=> D-Lactate [cytosol]. t_D-Lactate, no gene assigned.
- Ethanol [boundary] <=> Ethanol [cytosol]. t_Ethanol, no gene assigned.
- Formate [boundary] <=> Formate [cytosol]. t_Formate, no gene assigned.
- H2 [boundary] <=> H2 [cytosol]. t_H2, no gene assigned.
- L-Lactate [boundary] <=> L-Lactate [cytosol]. t_L-Lactate, no gene assigned.
- Nitrite [boundary] <=> Nitrite [cytosol]. t_Nitrite, no gene assigned.
- Phosphate [boundary] <=> Phosphate [cytosol]. t_Phosphate, no gene assigned.
- Propionate [boundary] <=> Propionate [cytosol]. t_Propionate, no gene assigned.
- O2 [boundary] <=> O2 [cytosol]. t_O2, no gene assigned.
- D-Glucose [boundary] <=> D-Glucose [cytosol]. t_D-Glucose, no gene assigned.
- CO2 [boundary] <=> CO2 [cytosol]. t_CO2, no gene assigned.
- Acetate [boundary] <=> Acetate [cytosol]. t_Acetate, no gene assigned.
- Succinate [boundary] <=> Succinate [cytosol]. t_Succinate, no gene assigned.
- H2S [boundary] <=> H2S [cytosol]. t_H2S, no gene assigned.
- Fe2+ [boundary] <=> Fe2+ [cytosol]. t_Fe2, no gene assigned.
- fe3 [boundary] <=> fe3 [cytosol]. t_fe3, no gene assigned.
- Acetaldehyde [boundary] <=> Acetaldehyde [cytosol]. t_Acetaldehyde, no gene assigned.
- Adenosine [boundary] <=> Adenosine [cytosol]. t_Adenosine, no gene assigned.
- AMP [boundary] <=> AMP [cytosol]. t_AMP, no gene assigned.
- BIOT [boundary] <=> BIOT [cytosol]. t_BIOT, no gene assigned.
- Cytidine [boundary] <=> Cytidine [cytosol]. t_Cytidine, no gene assigned.
- Cytosine [boundary] <=> Cytosine [cytosol]. t_Cytosine, no gene assigned.
- D-Alanine [boundary] <=> D-Alanine [cytosol]. t_DAlanine, no gene assigned.
- Deoxycytidine [boundary] <=> Deoxycytidine [cytosol]. t_Deoxycytidine, no gene assigned.
- Deoxyguanosine [boundary] <=> Deoxyguanosine [cytosol]. t_Deoxyguanosine, no gene assigned.
- Deoxyinosine [boundary] <=> Deoxyinosine [cytosol]. t_Deoxyinosine, no gene assigned.
- Deoxyuridine [boundary] <=> Deoxyuridine [cytosol]. t_Deoxyuridine, no gene assigned.
- D-Ribose [boundary] <=> D-Ribose [cytosol]. t_DRibose, no gene assigned.
- D-Serine [boundary] <=> D-Serine [cytosol]. t_DSerine, no gene assigned.
- Glycerol [boundary] <=> Glycerol [cytosol]. t_Glycerol, no gene assigned.
- GSH [boundary] <=> GSH [cytosol]. t_GSH, no gene assigned.
- Guanine [boundary] <=> Guanine [cytosol]. t_Guanine, no gene assigned.
- H2S2O3 [boundary] <=> H2S2O3 [cytosol]. t_H2S2O3, no gene assigned.
- Heme [boundary] <=> Heme [cytosol]. t_Heme, no gene assigned.
- Homocysteine [boundary] <=> Homocysteine [cytosol]. t_Homocysteine, no gene assigned.
- HYXN [boundary] <=> HYXN [cytosol]. t_HYXN, no gene assigned.
- Inosine [boundary] <=> Inosine [cytosol]. t_Inosine, no gene assigned.
- LACT [boundary] <=> LACT [cytosol]. t_LACT, no gene assigned.
- L-Alanine [boundary] <=> L-Alanine [cytosol]. t_LAlanine, no gene assigned.
- L-Arabinose [boundary] <=> L-Arabinose [cytosol]. t_LArabinose, no gene assigned.
- L-Arginine [boundary] <=> L-Arginine [cytosol]. t_LArginine, no gene assigned.
- L-Asparagine [boundary] <=> L-Asparagine [cytosol]. t_LAsparagine, no gene assigned.
- L-Aspartate [boundary] <=> L-Aspartate [cytosol]. t_LAspartate, no gene assigned.
- L-Cysteine [boundary] <=> L-Cysteine [cytosol]. t_LCysteine, no gene assigned.
- L-Glutamate [boundary] <=> L-Glutamate [cytosol]. t_LGlutamate, no gene assigned.
- L-Glutamine [boundary] <=> L-Glutamine [cytosol]. t_LGlutamine, no gene assigned.
- L-Histidine [boundary] <=> L-Histidine [cytosol]. t_LHistidine, no gene assigned.
- L-Inositol [boundary] <=> L-Inositol [cytosol]. t_LInositol, no gene assigned.
- L-Isoleucine [boundary] <=> L-Isoleucine [cytosol]. t_LIsoleucine, no gene assigned.
- L-Leucine [boundary] <=> L-Leucine [cytosol]. t_LLeucine, no gene assigned.
- L-Lysine [boundary] <=> L-Lysine [cytosol]. t_LLysine, no gene assigned.
- L-Methionine [boundary] <=> L-Methionine [cytosol]. t_LMethionine, no gene assigned.
- L-Phenylalanine [boundary] <=> L-Phenylalanine [cytosol]. t_LPhenylalanine, no gene assigned.
- L-Threonine [boundary] <=> L-Threonine [cytosol]. t_LThreonine, no gene assigned.
- L-Tryptophan [boundary] <=> L-Tryptophan [cytosol]. t_LTryptophan, no gene assigned.
- L-Tyrosine [boundary] <=> L-Tyrosine [cytosol]. t_LTyrosine, no gene assigned.
- L-Valine [boundary] <=> L-Valine [cytosol]. t_LValine, no gene assigned.
- Maltose [boundary] <=> Maltose [cytosol]. t_Maltose, no gene assigned.
- Niacin [boundary] <=> Niacin [cytosol]. t_Niacin, no gene assigned.
- Ornithine [boundary] <=> Ornithine [cytosol]. t_Ornithine, no gene assigned.
- PPi [boundary] <=> PPi [cytosol]. t_PPi, no gene assigned.
- Pyridoxol [boundary] <=> Pyridoxol [cytosol]. t_Pyridoxol, no gene assigned.
- XAN [boundary] <=> XAN [cytosol]. t_XAN, no gene assigned.
- 1,3-Propanediol [boundary] <=> 1,3-Propanediol [cytosol]. t_1,3Propanediol, no gene assigned.
- 5'-Deoxyadenosine [boundary] <=> 5'-Deoxyadenosine [cytosol]. t_5Deoxyadenosine, no gene assigned.
- Acetoacetate [boundary] <=> Acetoacetate [cytosol]. t_Acetoacetate, no gene assigned.
- BET [boundary] <=> BET [cytosol]. t_BET, no gene assigned.
- Calomide [boundary] <=> Calomide [cytosol]. t_Calomide, no gene assigned.
- Citrate [boundary] <=> Citrate [cytosol]. t_Citrate, no gene assigned.
- Cys-Gly [boundary] <=> Cys-Gly [cytosol]. t_CysGly, no gene assigned.
- Dulcose [boundary] <=> Dulcose [cytosol]. t_Dulcose, no gene assigned.
- Glycine [boundary] <=> Glycine [cytosol]. t_Glycine, no gene assigned.
- Glycolaldehyde [boundary] <=> Glycolaldehyde [cytosol]. t_Glycolaldehyde, no gene assigned.
- L-Proline [boundary] <=> L-Proline [cytosol]. t_LProline, no gene assigned.
- Methanol [boundary] <=> Methanol [cytosol]. t_Methanol, no gene assigned.
- N-Acetyl-D-glucosamine [boundary] <=> N-Acetyl-D-glucosamine [cytosol]. t_NAcetylDglucosamine, no gene assigned.
- PM [boundary] <=> PM [cytosol]. t_PM, no gene assigned.
- Putrescine [boundary] <=> Putrescine [cytosol]. t_Putrescine, no gene assigned.
- Pyridoxal [boundary] <=> Pyridoxal [cytosol]. t_Pyridoxal, no gene assigned.
- Riboflavin [boundary] <=> Riboflavin [cytosol]. t_Riboflavin, no gene assigned.
- Sorbitol [boundary] <=> Sorbitol [cytosol]. t_Sorbitol, no gene assigned.
- Spermidine [boundary] <=> Spermidine [cytosol]. t_Spermidine, no gene assigned.
- Sucrose [boundary] <=> Sucrose [cytosol]. t_Sucrose, no gene assigned.
- Taurine [boundary] <=> Taurine [cytosol]. t_Taurine, no gene assigned.
- Thiamin [boundary] <=> Thiamin [cytosol]. t_Thiamin, no gene assigned.
- Uracil [boundary] <=> Uracil [cytosol]. t_Uracil, no gene assigned.
- Uridine [boundary] <=> Uridine [cytosol]. t_Uridine, no gene assigned.
- Mn2+ [boundary] <=> Mn2+ [cytosol]. t_Mn2+, no gene assigned.
- Formaldehyde [boundary] <=> Formaldehyde [cytosol]. t_Formaldehyde, no gene assigned.
- Fumarate [boundary] <=> Fumarate [cytosol]. t_Fumarate, no gene assigned.
- Oxidized glutathione [boundary] <=> Oxidized glutathione [cytosol]. t_Oxidized glutathione, no gene assigned.
- Adenine [boundary] <=> Adenine [cytosol]. t_Adenine, no gene assigned.
- Nicotinamide [boundary] <=> Nicotinamide [cytosol]. t_Nicotinamide, no gene assigned.
- 4-Hydroxybenzoate [boundary] <=> 4-Hydroxybenzoate [cytosol]. t_4-Hydroxybenzoate, no gene assigned.
- Co2+ [boundary] <=> Co2+ [cytosol]. t_Co2+, no gene assigned.
- D-Glutamate [boundary] <=> D-Glutamate [cytosol]. t_D-Glutamate, no gene assigned.
- Chorismate [boundary] <=> Chorismate [cytosol]. t_Chorismate, no gene assigned.
- Folate [boundary] <=> Folate [cytosol]. t_Folate, no gene assigned.
- N-Acetyl-D-mannosamine [boundary] <=> N-Acetyl-D-mannosamine [cytosol]. t_N-Acetyl-D-mannosamine, no gene assigned.
- Siroheme [boundary] <=> Siroheme [cytosol]. t_Siroheme, no gene assigned.
- Selenate [boundary] <=> Selenate [cytosol]. t_Selenate, no gene assigned.
- Menaquinone 7 [boundary] <=> Menaquinone 7 [cytosol]. t_Menaquinone 7, no gene assigned.
- NADH [cytosol] + 5 H+ [cytosol] + Menaquinone 7 [cytosol] => NAD [cytosol] + mql7 [cytosol] + 4 H+ [extracellularC]. NADH dehydrogenase (menaquinone-7 & 4 protons) (EC 1.6.5.3), no gene assigned.
- NADH [cytosol] + 3 H+ [cytosol] + Menaquinone 7 [cytosol] => NAD [cytosol] + mql7 [cytosol] + 2 H+ [extracellularC]. NADH dehydrogenase (Menaquinone 7 & 2 protons), no gene assigned.
- 2-Demethylmenaquinone 8 [boundary] <=> 2-Demethylmenaquinone 8 [cytosol]. t_2-Demethylmenaquinone 8, no gene assigned.
- NADH [cytosol] + 2-Demethylmenaquinone 8 [cytosol] + H+ [extracellularC] => NAD [cytosol] + 2-Demethylmenaquinol 8 [cytosol]. NADH dehydrogenase (demethylmenaquinone-8 & 3 protons) (periplasm) (EC 1.6.5.3), no gene assigned.
- NADH [cytosol] + 3.8 H+ [cytosol] + 2-Demethylmenaquinone 8 [cytosol] => NAD [cytosol] + 2-Demethylmenaquinol 8 [cytosol] + 2.8 H+ [extracellularC]. NADH dehydrogenase (demethylmenaquinone-8 & 2.8 protons) (EC 1.6.5.3), no gene assigned.
- Menaquinone 8 [boundary] <=> Menaquinone 8 [cytosol]. t_Menaquinone 8, no gene assigned.
- NADH [cytosol] + 4 H+ [cytosol] + Menaquinone 8 [cytosol] => NAD [cytosol] + Menaquinol 8 [cytosol] + 3 H+ [extracellularC]. NADH dehydrogenase (menaquinone-8 & 3 protons) (periplasm) (EC 1.6.5.3), no gene assigned.
- NADH [cytosol] + 3 H+ [cytosol] + Menaquinone 8 [cytosol] => NAD [cytosol] + Menaquinol 8 [cytosol] + 2 H+ [extracellularC]. NADH dehydrogenase (menaquinone-8 & 2 protons) (EC 1.6.5.3), no gene assigned.
- Ubiquinone-8 [boundary] <=> Ubiquinone-8 [cytosol]. t_Ubiquinone-8, no gene assigned.
- 2-Oxobutyrate [boundary] <=> 2-Oxobutyrate [cytosol]. t_2-Oxobutyrate, no gene assigned.
- 3MOP [boundary] <=> 3MOP [cytosol]. t_3MOP, no gene assigned.
- ABEE [boundary] <=> ABEE [cytosol]. t_ABEE, no gene assigned.
- Neu5Ac [boundary] <=> Neu5Ac [cytosol]. t_Neu5Ac, no gene assigned.
- Glycerol-3-phosphate [boundary] <=> Glycerol-3-phosphate [cytosol]. t_Glycerol-3-phosphate, no gene assigned.
- H+ [boundary] <=> H+ [cytosol]. t_H+, no gene assigned.
- indol [boundary] <=> indol [cytosol]. t_indol, no gene assigned.
- Nicotinamide ribonucleotide [boundary] <=> Nicotinamide ribonucleotide [cytosol]. t_Nicotinamide ribonucleotide, no gene assigned.
- PAN [boundary] <=> PAN [cytosol]. t_PAN, no gene assigned.
- Pyridoxal phosphate [boundary] <=> Pyridoxal phosphate [cytosol]. t_Pyridoxal phosphate, no gene assigned.
- Zn2+ [boundary] <=> Zn2+ [cytosol]. t_Zn2+, no gene assigned.
- 1,2-Diacyl-sn-glycerol dioctadecanoyl [boundary] <=> 1,2-Diacyl-sn-glycerol dioctadecanoyl [cytosol]. t_1,2-Diacyl-sn-glycerol dioctadecanoyl, no gene assigned.
- meso-2,6-Diaminopimelate [boundary] <=> meso-2,6-Diaminopimelate [cytosol]. t_meso-2,6-Diaminopimelate, no gene assigned.
- L-Serine [boundary] <=> L-Serine [cytosol]. t_L-Serine, no gene assigned.
- D-Fructose [boundary] <=> D-Fructose [cytosol]. t_D-Fructose, no gene assigned.
- D-Mannose [boundary] <=> D-Mannose [cytosol]. t_D-Mannose, no gene assigned.
- Oxalate [boundary] <=> Oxalate [cytosol]. t_Oxalate, no gene assigned.
- beta D-Galactose [boundary] <=> beta D-Galactose [cytosol]. t_beta D-Galactose, no gene assigned.
- L-Fucose [boundary] <=> L-Fucose [cytosol]. t_L-Fucose, no gene assigned.
- octanoate [boundary] <=> octanoate [cytosol]. t_octanoate, no gene assigned.
- Melibiose [boundary] <=> Melibiose [cytosol]. t_Melibiose, no gene assigned.
- Melitose [boundary] <=> Melitose [cytosol]. t_Raffinose_Melitose, no gene assigned.
- Isovaleric acid [boundary] <=> Isovaleric acid [cytosol]. t_Isovaleric_acid, no gene assigned.
- H2O2 [boundary] <=> H2O2 [cytosol]. t_H2O2, no gene assigned.
- NADH [cytosol] + 4 H+ [cytosol] + Ubiquinone-8 [cytosol] => NAD [cytosol] + Ubiquinol-8 [cytosol] + 3 H+ [extracellularC]. NADH dehydrogenase (ubiquinone-8 & 3 protons) (periplasm) (EC 1.6.5.3), no gene assigned.
- QH2 [cytosol] => Q [cytosol] + 2 H+ [extracellularC]. NADH:ubiquinone oxidoreductase (EC 1.6.5.3, 1.6.99.3), no gene assigned.
- NADH [cytosol] + 5 H+ [cytosol] + Ubiquinone-8 [cytosol] => NAD [cytosol] + Ubiquinol-8 [cytosol] + 4 H+ [extracellularC]. NADH dehydrogenase (ubiquinone-8 & 4 protons) (EC 1.6.5.3), no gene assigned.
- NADH [cytosol] + 5 H+ [cytosol] + methylmenaquinone 7 [cytosol] => NAD [cytosol] + methymenaquinol 7 [cytosol] + 4 H+ [extracellularC]. NADH dehydrogenase (methylmenaquinone-7 & 4 protons) (EC 1.6.5.3), no gene assigned.
- NADH [cytosol] + 4.5 H+ [cytosol] + Ubiquinone-8 [cytosol] => NAD [cytosol] + Ubiquinol-8 [cytosol] + 3.5 H+ [extracellularC]. NADH dehydrogenase (ubiquinone-8 & 3.5 protons) (EC 1.6.5.3), no gene assigned.
- Sulfite [boundary] <=> Sulfite [cytosol]. t_Sulfite, no gene assigned.

Subsystem: Transport